One subsystem of Path2Models BMID000000142779, a genome-scale metabolic model of Helicobacter pylori (strain F57): 1 reaction and 1 gene.
The model assigns no subsystems; reactions are grouped by the KEGG pathway of their KEGG reaction, so a group may be only a fragment of its pathway. Arrows are two-way because the pipeline did not curate directions.

- Dimethylallyl diphosphate + polynucleotide <=> diphosphate(3-) + tRNA containing 6-isopentenyladenosine in the intracellular. delta2-isopentenyl-diphosphate:tRNA isopentenyltransferase (EC 2.5.1.75, 2.5.1.8), encoded by HPF57_1330.

Subsystem: Zeatin biosynthesis